1338035.3 (emmamglass/PATHGENN): Riboflavin metabolism
Organism: Campylobacter jejuni 32488
8 reactions and 7 genes.
The model file names no subsystems; reactions are grouped by the subsystem or pathway that their identifiers have in BiGG, VMH, KEGG or MetaCyc, so a group may be only a fragment of its pathway.
Identifiers like cje:Cj0572 are KEGG genes, often of other species, which seem to stand in for this genome's matching genes.

1. 3,4-Dihydroxy-2-butanone 4-phosphate synthase (rxn32814_c), EC 4.1.99.12
   D-Ribulose5-phosphate => Formate + 3-4-dihydroxy-2-butanone4-phosphate + H+  (cytosol)
   Genes: cje:Cj0572

2. 5-amino-6-(D-ribitylamino)uracil butanedionetransferase (rxn32021_c), EC 2.5.1.78
   4--1-D-Ribitylamino-5-aminouracil + 3-4-dihydroxy-2-butanone4-phosphate => 2 H2O + Phosphate + H+ + 6-7-Dimethyl-8--1-D-ribityllumazine  (cytosol)
   Genes: cje:Cj0383c

3. 6,7-Dimethyl-8-(1-D-ribityl)lumazine:6,7-dimethyl-8-(1-D-ribityl) (rxn32591_c), EC 2.5.1.9
   2 6-7-Dimethyl-8--1-D-ribityllumazine + H+ => 4--1-D-Ribitylamino-5-aminouracil + Riboflavin  (cytosol)
   Genes: cjz:M635_01780

4. ATP:riboflavin 5'-phosphotransferase (rxn32424_c), EC 2.7.1.26
   Riboflavin + ATP <=> FMN + ADP  (cytosol)
   Genes: sbr:SY1_23010 or cjer:H730_03820

5. ATP:FMN adenylyltransferase (rxn33129_c), EC 2.7.7.2
   ATP + FMN => FAD + PPi  (cytosol)
   Genes: sbr:SY1_23010 or cjer:H730_03820

6. GTP 7,8-8,9-dihydrolase (diphosphate-forming) (rxn32287_c), EC 3.5.4.25
   3 H2O + GTP => 2,5-Diamino-6-(5'-phosphoribosylamino)-4-pyrimidineone + PPi + Formate + 3 H+  (cytosol)
   Genes: cje:Cj0572 or cjr:CJE1076

7. 2,5-Diamino-6-hydroxy-4-(5-phosphoribosylamino)-pyrimidine 2-aminohydrolase (rxn32932_c), EC 3.5.4.26
   H2O + H+ + 2,5-Diamino-6-(5'-phosphoribosylamino)-4-pyrimidineone => 5-Amino-6--5-phosphoribosylaminouracil + NH3  (cytosol)
   Genes: cjp:A911_07810

8. 5-Amino-6-(5-Phosphoribitylamino)Uracil:Nadp+ 1'-Oxidoreductase (rxn33143_c), EC 1.1.1.193
   5-Amino-6--5-phosphoribitylaminouracil + NADP <=> NADPH + H+ + 5-Amino-6--5-phosphoribosylaminouracil  (cytosol)
   Genes: cjp:A911_07810